Cobalamin transport and metabolism - Rhizobium sp. K102
KEGG pathway rhik04980
Organism: Rhizobium sp. K102 (Prokaryotes > Bacteria > Alphaproteobacteria > Rhizobium)
Projected from a reference pathway through KEGG orthologs, so not all of it need apply to this organism.
Only part of this genome's gene assignments is listed here.
Class: Organismal Systems > Digestive system

[Interactions and regulation (reference wiring, genes placed by orthology)]
  Cobamide coenzyme activates scpA.

[Genes]
  metH (MHI61_08865): 5-methyltetrahydrofolate--homocysteine methyltransferase [K00548; EC 2.1.1.13]
  scpA (MHI61_02380): methylmalonyl-CoA mutase [K01847; EC 5.4.99.2]
